The Consensus Genome-Scale Metabolic Model of Yeast (kaistsystemsbiology/MEResource), a genome-scale metabolic model of Saccharomyces cerevisiae S288C: subsystems with one or two reactions
The model file names no subsystems; reactions are grouped by the subsystem or pathway that their identifiers have in BiGG, VMH, KEGG or MetaCyc, so a group may be only a fragment of its pathway.

Lysine metabolism
- 2-oxoadipic acid + L-glutamate ⇌ 2-oxoglutarate + L-2-aminoadipate in the cytoplasm. 2-aminoadipate transaminase (EC 2.6.1.39, 2.6.1.57, 2.6.1.7), encoded by YER152C or ARO8 or BNA3. PMID 10714900, 19342587.

Ubiquinone Biosynthesis
- 4-hydroxybenzoyl-CoA + H2O → 4-hydroxybenzoate + CoA + H+ in the mitochondrion. 4-hydroxybenzoate formation (EC 3.1.2.23), no gene assigned. PMID 11583838.

inositol diphosphates biosynthesis
- ATP + myo-inositol hexakisphosphate → 5-diphospho-1D-myo-inositol pentakisphosphate + ADP in the cytoplasm. 5-diphosphoinositol-1,2,3,4,6-pentakisphosphate synthase (EC 2.7.4.21), encoded by KCS1. PMID 11956213.

Biotin metabolism
- H+ + L-alanine + pimeloyl-CoA → 8-amino-7-oxononanoate + CO2 + CoA in the cytoplasm. 8-amino-7-oxononanoate synthase, no gene assigned. PMID 16269718.
- ATP + biotin + H+ → biotinyl-5'-AMP + diphosphate in the cytoplasm. biotin-[acetyl-CoA-carboxylase] ligase (EC 6.3.4.-, 6.3.4.10, 6.3.4.11, 6.3.4.15, 6.3.4.9), encoded by BPL1. PMID 9688262.

Membrane Lipid Metabolism
- 2 acetyl-CoA ⇌ acetoacetyl-CoA + CoA in the cytoplasm. acetyl-CoA C-acetyltransferase (EC 2.3.1.9), encoded by ERG10.
- acetyl-CoA + ATP + bicarbonate → ADP + H+ + malonyl-CoA + phosphate in the cytoplasm. acetyl-CoA carboxylase, reaction (EC 6.3.4.14), encoded by BPL1 and ACC1.

Fatty acid synthesis
- acetyl-CoA + ATP + bicarbonate → ADP + H+ + malonyl-CoA + phosphate in the mitochondrion. acetyl-Coa carboxylase (EC 6.3.4.14, 6.4.1.2), encoded by HFA1. PMID 14761959.

Other Amino Acid Metabolism
- 4-aminobutanal + H2O + NAD → gamma-aminobutyrate + 2 H+ + NADH in the mitochondrion. Aminobutyraldehyde dehydrogenase (EC 1.2.1.5), encoded by ALD4.
- glutathione + L-alanine → L-cysteinylglycine + L-gamma-glutamyl-L-alanine in the cytoplasm. g-glutamyltransferase (EC 2.3.2.2, 3.4.19.13), encoded by ECM38.

Carnitine shuttle
- (R)-carnitine + acetyl-CoA → CoA + O-acetylcarnitine in the cytoplasm. carnitine O-acetyltransferase (EC 2.3.1.7), encoded by YAT1 or YAT2. PMID 11329169.

ophiobolin F biosynthesis
- geranylgeranyl diphosphate + isopentenyl diphosphate → diphosphate + pentaprenyl diphosphate in the lipid particle. cis-prenyltransferase step 02 (EC 2.5.1.87), encoded by RER2 or SRT1. PMID 12702274.

Nucleotide Metabolism
- ammonium + ATP + UTP → ADP + CTP + 2 H+ + phosphate in the cytoplasm. CTP synthase (NH3) (EC 6.3.4.2), encoded by URA7 or URA8.
- dATP + H2O → dADP + H+ + phosphate in the cytoplasm. Endopolyphosphatase (EC 3.6.1.10) (Deoxyadenosine triphosphate phosphohydrolase) (dATP phosphohydrolase) (EC 3.6.1.-) (Exopolyphosphatase) (EC 3.6.1.11) (Phosphate metabolism protein 5), encoded by PPN1.

dehydro-D-arabinono-1,4-lactone biosynthesis
- D-arabinono-1,4-lactone + oxygen → dehydro-D-arabinono-1,4-lactone + H+ + hydrogen peroxide in the cytoplasm. D-arabinono-1,4-lactone oxidase (EC 1.1.3.37), encoded by ALO1. PMID 10508108.

Arabinose Metabolism
- D-arabinose + NAD → D-arabinono-1,4-lactone + H+ + NADH in the cytoplasm. D-arabinose 1-dehydrogenase (NAD) (EC 1.1.1.116), encoded by ARA2. PMID 17097644.
- D-arabinose + NADP(+) → D-arabinono-1,4-lactone + H+ + NADPH in the cytoplasm. D-arabinose 1-dehydrogenase (NADP) (EC 1.1.1.117), encoded by ARA1.

Pyrimidine metabolism
- dCMP + H+ + H2O ⇌ ammonium + dUMP in the cytoplasm. dCMP deaminase (EC 3.5.4.12), encoded by DCD1.
- H2O + UTP → H+ + phosphate + UDP in the cytoplasm. nucleoside triphosphatase (EC 3.6.1.5), encoded by YND1. PMID 10409709.

Methane metabolism
- formate + NAD → CO2 + NADH in the cytoplasm. formate dehydrogenase (EC 1.2.1.2), encoded by FDH1.

Cofactor and Prosthetic Group Metabolism
- H+ + hydrogen peroxide + TRX1 → 2 H2O + TRX1 disulphide in the cytoplasm. hydrogen peroxide reductase (thioredoxin) (EC 1.11.1.15), encoded by (TSA2 and TRX2) or (TSA2 and TRX1). PMID 15210711.

C5-Branched dibasic acid metabolism
- ATP + CoA + itaconate ⇌ ADP + itaconyl-CoA + phosphate in the mitochondrion. itaconate-CoA ligase (ADP-forming) (EC 6.2.1.5), encoded by LSC2 and LSC1. PMID 9874242.

Asparagine metabolism
- H2O + L-asparagine → ammonium + L-aspartate in the extracellular. L-asparaginase (EC 3.5.1.1), encoded by ASP3-1 or ASP3-2 or ASP3-3 or ASP3-4. PMID 3042786.

EICOSANOID METABOLISM
- H2O + leukotriene A4 ⇌ leukotriene B4 in the cytoplasm. leukotriene A4 hydrolase (EC 3.3.2.6), encoded by LAP2. PMID 11601994.

Arachidonic acid metabolism
- H2O + leukotriene A4 ⇌ leukotriene B4 in the nucleus. leukotriene A4 hydrolase (EC 3.3.2.6), encoded by LAP2. PMID 11601994.

Aminosugars metabolism
- acetyl-CoA + alpha-D-glucosamine 6-phosphate → CoA + H+ + N-acetyl-D-glucosamine 6-phosphate in the cytoplasm. N-acetylglucosamine-6-phosphate synthase (EC 2.3.1.4), encoded by GNA1. PMID 9867860.

NAD/NADH phosphorylation and dephosphorylation
- ATP + NADH → ADP + H+ + NADPH in the cytoplasm. NADH kinase (EC 2.7.1.23, 2.7.1.86), encoded by YEF1 or UTR1. PMID 15978040.
- ATP + NADH → ADP + H+ + NADPH in the mitochondrion. NADH kinase mitochondrial (EC 2.7.1.23, 2.7.1.86), encoded by YEF1 or UTR1 or POS5. PMID 15978040.

Aromatic Compounds Degradation, Phenylacetyl CoA Catabolom
- H+ + keto-phenylpyruvate → CO2 + phenylacetaldehyde in the cytoplasm. phenylpyruvate decarboxylase (EC 4.1.1.43), encoded by ARO10. PMID 12902239.

Aminoacyl-tRNA biosynthesis
- ATP + L-proline + tRNA(Pro) → AMP + diphosphate + Pro-tRNA(Pro) in the cytoplasm. prolyl-tRNA synthetase (EC 6.1.1.15), encoded by YHR020W.
- ATP + L-proline + tRNA(Pro) → AMP + diphosphate + Pro-tRNA(Pro) in the mitochondrion. L-proline:tRNA(Pro) ligase (AMP-forming) (EC 6.1.1.15), encoded by AIM10.

Pyridoxine Metabolism
- ammonium + 2 H2O + 0.5 oxygen + pyridoxal → 2 hydrogen peroxide + pyridoxamine in the cytoplasm. pyridoxal oxidase (EC 1.4.3.5), encoded by PDX3.

Vitamin B6 metabolism
- oxygen + pyridoxine → hydrogen peroxide + pyridoxal in the cytoplasm. pyridoxine oxidase (EC 1.4.3.5), encoded by PDX3.
- NADP(+) + pyridoxine ⇌ H+ + NADPH + pyridoxal in the cytoplasm. Pyridoxine:NADP+ 4-oxidoreductase (EC 1.1.1.65), encoded by YPR127W.

Carbon fixation pathways in prokaryotes
- FMNH2 + fumarate ⇌ FMN + H+ + succinate in the cytoplasm. fumarate reductase (FMN) (EC 1.3.1.6), encoded by FRD1. PMID 22672422, 12393208.
- fumarate + H+ + NADH → NAD + succinate in the mitochondrion. succinate:NAD+ oxidoreductase (EC 1.3.1.6), encoded by OSM1.

itaconate biosynthesis II
- cis-aconitate ⇌ trans-aconitate in the mitochondrion. spontaneous cis-aconitate(3-) to trans-aconitate, no gene assigned. PMID 11329290.

Alternate Carbon
- cis-aconitate ⇌ trans-aconitate in the cytoplasm. spontaneous cis-aconitate(3-) to trans-aconitate (EC 5.3.3.7), no gene assigned. PMID 11329290.
- S-adenosyl-L-methionine + trans-aconitate → (2E)-3-(methoxycarbonyl)pent-2-enedioic acid + S-adenosyl-L-homocysteine in the cytoplasm. trans-aconitate 3-methyltransferase (EC 2.1.1.145), encoded by TMT1. PMID 15147181.

Xylose Metabolism
- D-xylose + H+ + NADPH → NADP(+) + xylitol in the cytoplasm. xylose reductase (EC 1.1.1.-, 1.1.1.21), encoded by GRE3.

Phenylalanine metabolism
- L-phenylalanine + pyruvate ⇌ keto-phenylpyruvate + L-alanine in the cytoplasm. phenylalanine transaminase (EC 2.6.1.58, 2.6.1.7), encoded by ARO9. PMID 9491082, 9491083.
- H+ + phenylacetic acid → 4-hydroxyphenyl acetate in the cytoplasm. R06790, no gene assigned.

Carbon fixation in photosynthetic organisms
- H2O + sedoheptulose 1,7-bisphosphate → phosphate + sedoheptulose 7-phosphate in the cytoplasm. sedoheptulose bisphosphatase (EC 3.1.3.37), encoded by SHB17. PMID 21663798, 22672422.

Citrate cycle (TCA cycle)
- acetate + succinyl-CoA ⇌ acetyl-CoA + succinate in the mitochondrion. succinyl-CoA:acetate CoA transferase (EC 3.1.2.1), encoded by ACH1. PMID 19298859.

--
- CO2 + H2O ⇌ bicarbonate + H+ in the nucleus. bicarbonate formation (EC 4.2.1.1), no gene assigned.

SOB reactions
- butyrate [extracellular] ⇌ butyrate [cytoplasm]. butyrate (n-C4:0) transport, encoded by AQR1.

Biomass and maintenance functions
- ATP + H2O → ADP + H+ + phosphate in the cytoplasm. non-growth associated maintenance reaction (EC 3.6.1.15, 3.6.1.3, 3.6.1.5), no gene assigned.

Glyoxylate and dicarboxylate metabolism
- ATP + CoA + Oxalate ⇌ AMP + diphosphate + Oxalyl-CoA in the peroxisome. oxalate:CoA ligase (AMP-forming) (EC 6.-.-.-), encoded by PCS60.
- 3-oxalomalate(3-) ⇌ glyoxylate + oxaloacetate in the cytoplasm. 3-oxalomalate glyoxylate-lyase (oxaloacetate-forming) (EC 4.1.3.13), no gene assigned.

Aromatic Compounds Degradation, Toluene Pathway
- NAD + 3-methylbenzyl alcohol ⇌ H+ + NADH + 3-methylbenzaldehyde in the cytoplasm. Putative aryl-alcohol dehydrogenase AAD3 (EC 1.1.1.-), encoded by AAD3 or AAD4 or AAD10 or AAD14 or AAD15 or YPL088W.
- NAD + 4-methylbenzyl alcohol ⇌ H+ + NADH + 4-methylbenzaldehyde in the cytoplasm. Putative aryl-alcohol dehydrogenase AAD3 (EC 1.1.1.-), encoded by AAD3 or AAD4 or AAD10 or AAD14 or AAD15 or YPL088W.

Aromatic Compound degradation
- NAD + benzyl alcohol ⇌ H+ + NADH + benzaldehyde in the cytoplasm. Benzyl alcohol:NAD+ oxidoreductase (EC 1.1.1.-), encoded by AAD3 or AAD4 or AAD10 or AAD14 or AAD15 or YPL088W.

Mannitol Metabolism
- NAD + Mannitol ⇌ D-fructose + H+ + NADH in the cytoplasm. D-Mannitol:NAD+ 2-oxidoreductase (EC 1.1.1.-), encoded by DSF1 or MAN2.

Benzoate degradation
- 4-hydroxy-4-methyl-2-oxoglutarate ⇌ 2 pyruvate in the cytoplasm. 4-hydroxy-4-methyl-2-oxoglutarate pyruvate-lyase (pyruvate-forming) (EC 4.1.3.17, 4.1.1.3), encoded by YER010C.

Metabolism of other amino acids: Glutathione metabolism
- glutathione → L-cysteinylglycine + 5-oxo-L-proline in the cytoplasm. Glutathione-specific gamma-glutamylcyclotransferase (Gamma-GCG) (EC 4.3.2.-), encoded by GCG1.

Lysine degradation
- S-adenosyl-L-methionine + [cytochrome c]-L-lysine ⇌ H+ + S-adenosyl-L-homocysteine + [cytochrome c]-N6-methyl-L-lysine in the cytoplasm. Cytochrome c lysine N-methyltransferase 1 (EC 2.1.1.59), encoded by CTM1.
- H2O + NAD + 4-Trimethylammoniobutanal ⇌ 2 H+ + NADH + 4-Trimethylammoniobutanoate in the cytoplasm. 4-Trimethylammoniobutanal:NAD+ 1-oxidoreductase; 4-Trimethylammoniobutanal:NAD+ oxidoreductase (EC 1.2.1.3), encoded by HFD1.

Cofactor biosynthesis: Regeneration
- NADH + 2 Ferricytochrome b5 ⇌ H+ + NAD + 2 Ferrocytochrome b5 in the mitochondrion. NADH-cytochrome b5 reductase 1 (EC 1.6.2.2) (Microsomal cytochrome b reductase) (P35), encoded by CBR1 or MCR1 or PGA3.

Atrazine degradation
- Urea ⇌ H2O + Cyanamide in the cytoplasm. urea hydro-lyase (cyanamide-forming) (EC 4.2.1.69), encoded by DDI3 or DDI2.

pyridoxal 5'-phosphate biosynthesis II
- glyceraldehyde 3-phosphate + L-glutamine + aldehydo-D-ribose 5-phosphate ⇌ H+ + 3 H2O + L-glutamate + phosphate + pyridoxal 5'-phosphate in the cytoplasm. D-ribose 5-phosphate,D-glyceraldehyde 3-phosphate pyridoxal 5-phosphate-lyase (glutamine-hydrolyzing) (EC 4.3.3.6, 3.5.1.2), encoded by SNO3 or SNO2.

Aminobenzoate degradation
- H2O + 4-nitrophenyl phosphate ⇌ H+ + phosphate + 4-nitrophenol in the cytoplasm. 4-nitrophenyl phosphate phosphohydrolase (EC 3.1.3.41), encoded by PHO13.

Styrene degradation
- ammonium + Acrylic acid ⇌ H2O + Acrylamide in the cytoplasm. Probable amidase (EC 3.5.1.4), encoded by AMD2.

Various types of N-glycan biosynthesis
- H2O + G00011 ⇌ G10694 + D-mannose in the endoplasmic reticulum. alpha 1,2-mannosyloligosaccharide alpha-D-mannohydrolase (EC 3.2.1.113, 3.2.1.-), encoded by MNS1 or MNL2.
- GDP-alpha-D-mannose + G10694 ⇌ H+ + GDP + G01813 in the endoplasmic reticulum. Initiation-specific alpha-1,6-mannosyltransferase (EC 2.4.1.232) (Outer chain elongation protein 1), encoded by OCH1.

2-O-alpha-mannosyl-D-glycerate degradation
- H2O + 2-O-(6-phospho-alpha-D-mannosyl)-D-glycerate → D-mannose 6-phosphate + D-Glycerate in the vacuole. 2-O-(6-phospho-alpha-D-mannosyl)-D-glycerate 6-phosphomannohydrolase (EC 3.2.1.24), encoded by AMS1.

N6-L-threonylcarbamoyladenosine37-modified tRNA biosynthesis
- ATP + bicarbonate + L-threonine → diphosphate + H2O + L-Threonylcarbamoyladenylate in the cytoplasm. ATP:L-threonyl,bicarbonate adenylyltransferase (EC 2.7.7.87), encoded by SUA5.

Amino acid metabolism: Cysteine and Methionine metabolism
- O-acetyl-L-serine + hydrogen sulfide ⇌ acetate + L-cysteine in the mitochondrion. O3-acetyl-L-serine:hydrogen-sulfide 2-amino-2-carboxyethyltransferase; O3-acetyl-L-serine acetate-lyase (adding hydrogen sulfide) (EC 2.5.1.47), encoded by MCY1.

8-oxo-(d)GTP detoxification I
- H2O + 8-oxo-dGTP → diphosphate + H+ + 8-oxo-dGMP in the peroxisome. 8-oxo-dGTP diphosphohydrolase (EC 3.6.1.55), encoded by PCD1.

Aminosugar metabolism
- ATP + D-Glucosamine → ADP + alpha-D-glucosamine 6-phosphate + H+ in the cytoplasm. ATP:D-glucosamine 6-phosphotransferase (EC 2.7.1.1), encoded by NGK1.

Urea cycle and metabolism of amino groups
- 4-aminobutanal + H2O + NADP(+) ⇌ gamma-aminobutyrate + 2 H+ + NADPH in the cytoplasm. 4-Aminobutyraldehyde:NAD+ oxidoreductase (EC 1.2.1.3), encoded by HFD1.

Valine, leucine and isoleucine degradation
- H2O + NAD + (S)-Methylmalonate semialdehyde ⇌ 2 H+ + NADH + Methylmalonate in the cytoplasm. (S)-Methylmalonate semialdehyde:NAD+ oxidoreductase (EC 1.2.1.3), encoded by HFD1.

Bile acid synthesis
- H2O + NAD + 3alpha,7alpha-Dihydroxy-5beta-cholestan-26-al ⇌ 2 H+ + NADH + 3alpha,7alpha-Dihydroxy-5beta-cholestanate in the cytoplasm. 3alpha,7alpha-Dihydroxy-5beta-cholestan-26-al:NAD+ oxidoreductase (EC 1.2.1.3), encoded by HFD1.

Limonene and pinene degradation
- H2O + NAD + Perillyl aldehyde ⇌ 2 H+ + NADH + Perillic acid in the cytoplasm. Aldehyde:NAD+ oxidoreductase (EC 1.2.1.3), encoded by HFD1.

Insect hormone biosynthesis
- H2O + NAD + 2-trans,6-trans-Farnesal ⇌ 2 H+ + NADH + Farnesoic acid in the cytoplasm. farnesal:NAD+ oxidoreductase (EC 1.2.1.3), encoded by HFD1.

Glyoxylate Metabolism
- NAD + glycolate ⇌ glyoxylate + H+ + NADH in the cytoplasm. Glycolate:NAD+ oxidoreductase (EC 1.1.1.26), encoded by GOR1.

Taurine and hypotaurine metabolism
- oxygen + cysteamine → H+ + hypotaurine in the cytoplasm. Cysteamine:oxygen oxidoreductase (EC 1.13.11.19), no gene assigned.
- H2O + NAD + hypotaurine → H+ + NADH + taurine in the cytoplasm. hypotaurine:NAD+ oxidoreductase (EC 1.8.1.3), no gene assigned.

UREA CYCLE
- 2-oxobutanoate + L-glutamate ⇌ 2-oxoglutarate + 2-aminobutanoate in the cytoplasm. 2-aminobutanoate:2-oxoglutarate aminotransferase (EC 2.6.1.42), no gene assigned.

Amino acids and related molecules
- ADP + H+ + N(omega)-phospho-L-arginine ⇌ ATP + L-arginine in the cytoplasm. ATP:L-arginine Nomega-phosphotransferase (EC 2.7.3.3), no gene assigned.
- H2O + O-phosphonatooxy-D-serine(2-) ⇌ phosphate + D-Serine in the cytoplasm. D-O-Phosphoserine phosphohydrolase (EC 3.1.3.3), no gene assigned.

Propanoate metabolism
- ATP + CoA + acetoacetate → acetoacetyl-CoA + AMP + diphosphate in the cytoplasm. Acetoacetate:CoA ligase (AMP-forming) (EC 6.2.1.16), no gene assigned.

Methionine and cysteine metabolism
- H2O + N(alpha)-acetyl-L-methionine ⇌ acetate + L-methionine in the cytoplasm. N-Acyl-Aliphatic-L-Amino Acid Amidohydrolase (EC 3.5.1.14), no gene assigned.

Inorganic Ion Transport and Metabolism
- FMNH2 + oxygen + 2-hydroxyethane-1-sulfonate → FMN + glycolaldehyde + 2 H+ + H2O + sulphite in the cytoplasm. FMNH2-dependent alkanesulfonate monooxygenase (EC 1.14.14.5), no gene assigned.

2PG transport
- H+ [extracellular] + 2-phospho-D-glyceric acid [extracellular] ⇌ 2-phospho-D-glyceric acid [cytoplasm] + H+ [cytoplasm]. D-Glycerate 2-phosphate transport in/out via proton symport, no gene assigned.

3PG transport
- H+ [extracellular] + 3-phosphonato-D-glycerate(3-) [extracellular] ⇌ 3-phosphonato-D-glycerate(3-) [cytoplasm] + H+ [cytoplasm]. 3-Phospho-D-glycerate transport in/out via proton symport, no gene assigned.

Bisphenol degradation
- acetate + H+ + Hydroquinone → H2O + 4-hydroxyphenyl acetate in the cytoplasm. Carboxylic ester hydrolases (EC 3.1.1.-, 3.1.1.2), no gene assigned.

L-glutamate degradation V (via hydroxyglutarate)
- NAD + 2-hydroxyglutarate ⇌ 2-oxoglutarate + H+ + NADH in the cytoplasm. phosphoglycerate dehydrogenase (EC 1.1.1.95), no gene assigned.

beta-Alanine metabolism
- 2-oxoglutarate + beta-alanine ⇌ L-glutamate + 3-oxopropanoate in the cytoplasm. beta-alanine:2-oxoglutarate aminotransferase (EC 2.6.1.19, 2.6.1.55), no gene assigned.
- CoA + NADP(+) + 3-oxopropanoate → acetyl-CoA + CO2 + NADPH in the cytoplasm. 3-Oxopropanoate:NADP+ oxidoreductase (decarboxylating, CoA-acetylating) (EC 1.2.1.-, 1.2.1.18), no gene assigned.

Inositol Metabolism
- CoA + NAD + 3-oxopropanoate → acetyl-CoA + CO2 + NADH in the cytoplasm. 3-Oxopropanoate:NAD+ oxidoreductase (decarboxylating, CoA-acetylating) (EC 1.2.1.-, 1.2.1.18, 1.2.1.27), no gene assigned.

Valine, leucine and isoleucine biosynthesis
- NADP(+) + (R)-2,3-dihydroxy-3-methylbutanoate ⇌ H+ + NADPH + 3-hydroxy-3-methyl-2-oxobutanoate in the cytoplasm. (R)-2,3-Dihydroxy-3-methylbutanoate:NADP+ oxidoreductase (isomerizing) (EC 1.1.1.86), no gene assigned.

Amino acid metabolism: Valine, Leucine and Isoleucine biosynthesis
- NAD + (2R,3S)-3-methylmalate → 2-oxobutanoate + CO2 + NADH in the cytoplasm. (2R,3S)-3-methylmalate:NAD+ oxidoreductase (EC 1.1.1.-, 1.1.1.85), no gene assigned.

Fatty acid activation
- ATP + CoA + (9Z,12Z)-octadecadienoate → AMP + diphosphate + trans-2,cis-9-octadecadienoyl-CoA in the cytoplasm. long-chain-fatty-acid---CoA ligase (EC 6.2.1.3), no gene assigned.

Transport, Golgi
- UDP [cytoplasm] ⇌ UDP [Golgi]. UDP transport, no gene assigned.